Cardiolipin Biosynthesis CL(i-13:0/i-22:0/i-18:0/a-25:0) (SMP0060399, PW061349)

Organism: Homo sapiens
Category: Disease

Summary
Cardiolipin (CL) is an important component of the inner mitochondrial membrane where it constitutes about 20% of the total lipid composition. It is essential for the optimal function of numerous enzymes that are involved in mitochondrial energy metabolism. (Wikipedia) Cardiolipin biosynthesis occurs mainly in the mitochondria, but there also exists an alternative synthesis route for CDP-diacylglycerol that takes place in the endoplasmic reticulum. This second route may supplement this pathway. All membrane-localized enzymes are coloured dark green in the image. First, dihydroxyacetone phosphate (or glycerone phosphate) from glycolysis is used by the cytosolic enzyme glycerol-3-phosphate dehydrogenase [NAD(+)] to synthesize sn-glycerol 3-phosphate. Second, the mitochondrial outer membrane enzyme glycerol-3-phosphate acyltransferase esterifies an acyl-group to the sn-1 position of sn-glycerol 3-phosphate to form 1-acyl-sn-glycerol 3-phosphate (lysophosphatidic acid or LPA). Third, the enzyme 1-acyl-sn-glycerol-3-phosphate acyltransferase converts LPA into phosphatidic acid (PA or 1,2-diacyl-sn-glycerol 3-phosphate) by esterifying an acyl-group to the sn-2 position of the glycerol backbone. PA is then transferred to the inner mitochondrial membrane to continue cardiolipin synthesis. Fourth, magnesium-dependent phosphatidate cytidylyltransferase catalyzes the conversion of PA into CDP-diacylglycerol. Fifth, CDP-diacylglycerol--glycerol-3-phosphate 3-phosphatidyltransferase synthesizes phosphatidylglycerophosphate (PGP). Sixth, phosphatidylglycerophosphatase and protein-tyrosine phosphatase dephosphorylates PGP to form phosphatidylglycerol (PG). Last, cardiolipin synthase catalyzes the synthesis of cardiolipin by transferring a phosphatidyl group from a second CDP-diacylglycerol to PG. It requires a divalent metal cation cofactor. Newly synthesized cardiolipins undergo remodeling, a process carried out by the enzyme tafazzin. A mutated tafazzin gene disrupts this post-synthetic remodeling and causes Barth syndrome (BTHS), an X-linked human disease (PMID: 16973164). BTHS patients seem to lack acyl specificity and consequently, many potential cardiolipin species can exist (PMID: 16226238).

Proteins
Phosphatidate cytidylyltransferase 2 (CDS2, O95674); Cardiolipin synthase (CRLS1, Q9UJA2); CDP-diacylglycerol--glycerol-3-phosphate 3-phosphatidyltransferase, mitochondrial (PGS1, Q32NB8); Glycerol-3-phosphate acyltransferase 1, mitochondrial (GPAM, Q9HCL2); Glycerol-3-phosphate dehydrogenase [NAD(+)], cytoplasmic (GPD1, P21695); Phosphatidylglycerophosphatase and protein-tyrosine phosphatase 1 (PTPMT1, Q8WUK0); 1-acyl-sn-glycerol-3-phosphate acyltransferase epsilon (AGPAT5, Q9NUQ2)

Metabolites
CDP-DG(i-13:0/i-22:0); CDP-DG(i-18:0/a-25:0); CL(i-13:0/i-22:0/i-18:0/a-25:0); Coenzyme A; Cytidine monophosphate; Cytidine triphosphate; Dihydroxyacetone phosphate; Glycerol 3-phosphate; Hydrogen Ion; Isodocosanoyl-CoA; Isotridecanoyl-CoA; LPA(i-13:0/0:0); NAD; NADH; PA(i-13:0/i-22:0); PG(i-13:0/i-22:0); PGP(i-13:0/i-22:0); Phosphate; Pyrophosphate; Water

Steps
1. NADH + Dihydroxyacetone phosphate + Hydrogen Ion => NAD + Glycerol 3-phosphate; catalyst: Glycerol-3-phosphate dehydrogenase [NAD(+)], cytoplasmic (GPD1)
2. Isotridecanoyl-CoA + Glycerol 3-phosphate => Coenzyme A + LPA(i-13:0/0:0); catalyst: Glycerol-3-phosphate acyltransferase 1, mitochondrial (GPAM)
3. LPA(i-13:0/0:0) + Isodocosanoyl-CoA => Coenzyme A + PA(i-13:0/i-22:0); catalyst: 1-acyl-sn-glycerol-3-phosphate acyltransferase epsilon (AGPAT5)
4. Cytidine triphosphate + PA(i-13:0/i-22:0) => CDP-DG(i-13:0/i-22:0) + Pyrophosphate; catalyst: Phosphatidate cytidylyltransferase 2 (CDS2); EC 2.7.7.41
5. CDP-DG(i-13:0/i-22:0) + Glycerol 3-phosphate => Cytidine monophosphate + PGP(i-13:0/i-22:0); catalyst: CDP-diacylglycerol--glycerol-3-phosphate 3-phosphatidyltransferase, mitochondrial (PGS1); EC 2.7.8.5
6. Water + PGP(i-13:0/i-22:0) => PG(i-13:0/i-22:0) + Phosphate; catalyst: Phosphatidylglycerophosphatase and protein-tyrosine phosphatase 1 (PTPMT1)
7. CDP-DG(i-18:0/a-25:0) + PG(i-13:0/i-22:0) => Cytidine monophosphate + CL(i-13:0/i-22:0/i-18:0/a-25:0); catalyst: Cardiolipin synthase (CRLS1)

Linked pathways
Glycolysis via Dihydroxyacetone phosphate

References
PMID 16678169, PMID 21173190, PMID 22409430, PMID 18238778, PMID 16460752, PMID 24549054, PMID 7772607, PMID 14702039, PMID 17974005